YL44 (AGStecher/OMM12-Resource): aerobic respiration II (cytochrome c) (yeast)
Organism: Akkermansia muciniphila
6 reactions and 3 genes.

reaction | equation | compartment | EC | gene rule | PMID
fumarate reductase | Fumarate + Menaquinol 8 -> Succinate + Menaquinone 8 | cytosol | 1.3.5.1 | QQR33131_1 and (QQR33218_1 or QQR34392_1) | -
fumarate reductase complex (i.e. FRD, involved in anaerobic respiration, repressed in aerobic respiration) | Succinate + Ubiquinone-8 -> Fumarate + Ubiquinol-8 | cytosol | 1.3.5.1 | QQR33218_1 or QQR34392_1 | -
fumarate reductase | Fumarate + 2-Demethylmenaquinol 8 -> Succinate + 2-Demethylmenaquinone 8 | cytosol | 1.3.5.1 | QQR33131_1 and (QQR33218_1 or QQR34392_1) | -
Succinic dehydrogenase | Succinate + Ubiquinone-6 -> Fumarate + Ubiquinol-6 | cytosol | 1.3.5.1 | QQR33218_1 or QQR34392_1 | -
succinate dehydrogenase (menaquinol 7:0 proton) | Fumarate [cytosol] + mql7 [extracellular space] <-> Succinate [cytosol] + Menaquinone 7 [extracellular space] | several | 1.3.5.1 | QQR33131_1 and (QQR33218_1 or QQR34392_1) | -
succinate dehydrogenase (methylmenaquinol 7: 0proton) | Fumarate [cytosol] + methymenaquinol 7 [extracellular space] -> Succinate [cytosol] + methylmenaquinone 7 [extracellular space] | several | 1.3.5.1 | QQR33131_1 and (QQR33218_1 or QQR34392_1) | -